Sphingolipid metabolism in Escherichia coli MS 187 1
Subsystem of AGORA2 Escherichia coli MS 187 1, a genome-scale metabolic model of Escherichia coli MS 187 1, version 2.01. It holds 9 reactions and 6 genes.

reaction | equation | compartment | EC | gene rule | PMID
AGAGGCERH: N-Acetyl-D-galactosaminyl-(N-acetylneuraminyl)-D-galactosyl-D-glucosylceramide Hydrolase | N-Acetyl-D-galactosaminyl-1,4-beta-N-acetylneuraminyl-2,3-alpha-D- galactosyl-1,4-beta-D-glucosylceramide + Water <-> N-acetylneuraminate + GA2 | cytosol | - | WP_000871512.1 | -
DGALGCH: (N-Acetylneuraminyl)-D-galactosyl-D-glucosylceramide hydrolase | beta-D-Galactosyl-1,4-beta-D-glucosylceramide + N-acetylneuraminate <-> alpha-N-acetylneuraminosyl-(2->3)-beta-D-galactosyl-(1->4)-beta-D-glucosylceramide(1-) + Water | cytosol | - | WP_000871512.1 | -
BGBGCGH: beta-D-Galactosyl-1,4-beta-D-glucosylceramide galactohydrolase | beta-D-Galactosyl-1,4-beta-D-glucosylceramide + Water <-> D-Galactose + D-glucosyl-N-acylsphingosine | cytosol | - | WP_000177906.1 or HMPREF9550_RS00665 | -
BGSLGCGH: beta-D-Galactosyl-1,4-beta-D-glucosylceramide galactohydrolase | beta-D-Galactosyl-1,4-beta-D-glucosylceramide + Water <-> beta D-Galactose + D-glucosyl-N-acylsphingosine | cytosol | - | WP_000177906.1 or HMPREF9550_RS00665 | -
NEU21: Sialidase, Cytosol (Neu2) | N-acetylneuraminosyl-D-galactosyl-N-acetyl-D-galactosaminyl-(N-acetylneuraminosyl)-D-galactosyl-D-glucosylceramide dianion + Water -> N-acetylneuraminate + ganglioside GM1 | cytosol | - | WP_000871512.1 | -
SERPT: Serine C-Palmitoyltransferase | proton + Palmitoyl-CoA (n-C16:0CoA) + L-serine -> (2S)-1-hydroxy-3-oxooctadecan-2-aminium + Carbon dioxide + Coenzyme A | cytosol | 2.3.1.50 | WP_000184830.1 | -
SMS: Sphingomyelin Synthase (Homo Sapiens) | N-acylsphingosine + Phosphatidylcholine -> diglyceride + sphingomyelin betaine | cytosol | - | WP_000461654.1 | -
r0788: S-Adenosyl-L-Methionine:Methylethanolamine Phosphate N-Methyltransferase | N-methylethanolaminium phosphate(1-) + S-Adenosyl-L-methionine <-> Phosphodimethylethanolamine + S-Adenosyl-L-homocysteine + 2 proton | cytosol | 2.1.1.103 | WP_000139084.1 | -
r0789: S-Adenosyl-L-Methionine:Phosphodimethylethanolamine N-Methyltransferase | Phosphodimethylethanolamine + S-Adenosyl-L-methionine <-> S-Adenosyl-L-homocysteine + choline phosphate(1-) | cytosol | 2.1.1.103 | WP_000139084.1 | -

Genes: WP_000871512.1, WP_000177906.1, HMPREF9550_RS00665, WP_000184830.1, WP_000461654.1, WP_000139084.1